Organism: Bos taurus
Category: Metabolic
Propagated by homology from PW024340

Summary:
A triglyceride (TG, triacylglycerol, TAG, or triacylglyceride) is an ester derived from glycerol and three fatty acids. Triglycerides are the main constituents of body fat in humans and other animals, as well as vegetable fat. They are also present in the blood to enable the bidirectional transference of adipose fat and blood glucose from the liver, and are a major component of human skin oils. (Wikipedia) De novo biosynthesis of triglycerides is also known as the phosphatidic acid pathway, and it is mainly associated with the liver and adipose tissue. All membrane-localized enzymes are coloured dark green in the image. First, dihydroxyacetone phosphate (or glycerone phosphate) from glycolysis is used by the cytosolic enzyme glycerol-3-phosphate dehydrogenase [NAD(+)] to synthesize sn-glycerol 3-phosphate. Second, the mitochondrial outer membrane enzyme glycerol-3-phosphate acyltransferase esterifies an acyl-group to the sn-1 position of sn-glycerol 3-phosphate to form 1-acyl-sn-glycerol 3-phosphate (lysophosphatidic acid or LPA). The next three steps are localized to the endoplasmic reticulum membrane. The enzyme 1-acyl-sn-glycerol-3-phosphate acyltransferase converts LPA into phosphatidic acid (1,2-diacyl-sn-glycerol 3-phosphate) by esterifying an acyl-group to the sn-2 position of the glycerol backbone. Next, magnesium-dependent phosphatidate phosphatase catalyzes the conversion of phosphatidic acid into diacylglycerol. Last, the enzyme diacylglycerol O-acyltransferase synthesizes triacylglycerol from diacylglycerol and a fatty acyl-CoA.

Reactions among these elements:
1. Dihydroxyacetone phosphate + NADH => Glycerol 3-phosphate + NAD; enzyme: Glycerol-3-phosphate dehydrogenase [NAD(+)], cytoplasmic (GPD1)
2. Erucoyl-CoA + Glycerol 3-phosphate => Coenzyme A + LysoPA(22:1(13Z)/0:0); enzyme: Glycerol-3-phosphate acyltransferase (GNPAT)
3. LysoPA(22:1(13Z)/0:0) + Eicosanoyl-CoA => Coenzyme A + PA(22:1(13Z)/20:0); enzyme: 1-Acyl-sn-glycerol-3-phosphate acyltransferase
4. PA(22:1(13Z)/20:0) + Water => DG(22:1(13Z)/20:0/0:0) + Phosphate; enzyme: Phosphatidate phosphatase
5. DG(22:1(13Z)/20:0/0:0) + Eicosatetraenoyl-CoA => TG(22:1(13Z)/20:0/20:4(8Z,11Z,14Z,17Z)) + Coenzyme A; enzyme: Diacylglycerol O-acyltransferase

Proteins:
Glycerol-3-phosphate dehydrogenase [NAD(+)], cytoplasmic (GPD1, Q5EA88)

Metabolites:
Coenzyme A; DG(22:1(13Z)/20:0/0:0); Dihydroxyacetone phosphate; Eicosanoyl-CoA; Eicosatetraenoyl-CoA; Erucoyl-CoA; Glycerol 3-phosphate; Hydrogen Ion; LysoPA(22:1(13Z)/0:0); NAD; NADH; PA(22:1(13Z)/20:0); Phosphate; TG(22:1(13Z)/20:0/20:4(8Z,11Z,14Z,17Z)); Water

Pathway: De Novo Triacylglycerol Biosynthesis TG(22:1(13Z)/20:0/20:4(8Z,11Z,14Z,17Z)) (PW157665)